Riboflavin metabolism in Rhodotorula toruloides NP11
Subsystem of Rhodosporidium toruloides-GEM_v1.3.0 (ranaabarghout/kinGEMs), a genome-scale metabolic model of Rhodotorula toruloides NP11. It holds 14 reactions and 10 genes.
The model file names no subsystems; reactions are grouped by the subsystem or pathway that their identifiers have in BiGG, VMH, KEGG or MetaCyc, so a group may be only a fragment of its pathway.

1. 3,4-dihydroxy-2-butanone-4-phosphate synthase (r_0038), EC 4.1.99.12
   D-ribulose 5-phosphate → 2-hydroxy-3-oxobutyl phosphate + formate + H+  (cytoplasm)
   Genes: RHTO_05534
   KEGG R07281; MetaNetX MNXR97178
   Note: Included by getModelFromHomology

2. riboflavin synthase (r_0967), EC 2.5.1.78
   2-hydroxy-3-oxobutyl phosphate + 5-amino-6-(D-ribitylamino)uracil → 6,7-dimethyl-8-(1-D-ribityl)lumazine + 2 H2O + phosphate  (cytoplasm)
   Genes: RHTO_04229
   KEGG R04457; MetaNetX MNXR97501
   Note: Included by getModelFromHomology

3. riboflavin synthase (r_0968), EC 2.5.1.9
   2 6,7-dimethyl-8-(1-D-ribityl)lumazine → 5-amino-6-(D-ribitylamino)uracil + riboflavin  (cytoplasm)
   Genes: RHTO_04903
   Rhea 20772; KEGG R00066; MetaNetX MNXR103430
   Note: Included by getModelFromHomology

4. riboflavin kinase (r_0965), EC 2.7.1.26
   ATP + riboflavin → ADP + FMN + H+  (cytoplasm)
   Genes: RHTO_01320
   Rhea 14357; KEGG R00549; MetaNetX MNXR103429;MNXR141677
   Note: Included by getModelFromHomology

5. FMN adenylyltransferase (r_0440), EC 2.7.7.2
   ATP + FMN + H+ → diphosphate + FAD  (cytoplasm)
   Genes: RHTO_00614
   Rhea 17237; KEGG R00161; MetaNetX MNXR95501;MNXR141686
   Note: Included by getModelFromHomology

6. acid phosphatase (secreted) (r_0116), EC 3.1.3.2
   FMN + H2O → phosphate + riboflavin  (extracellular)
   Genes: RHTO_00655
   Rhea 35587; KEGG R00548; MetaNetX MNXR95393;MNXR141805
   Note: Included by getModelFromHomology

7. GTP cyclohydrolase II (r_0525), EC 3.5.4.25
   GTP + 3 H2O → 2,5-diamino-4-hydroxy-6-(5-phosphoribosylamino)pyrimidine + diphosphate + formate + 2 H+  (cytoplasm)
   Genes: RHTO_04953
   Rhea 23704; KEGG R00425; MetaNetX MNXR100455
   Note: Included by getModelFromHomology

8. 2,5-diamino-6-ribosylamino-4(3H)-pyrimidinone 5'-phosphate reductase (NADPH) (r_0015), EC 1.1.1.302
   2,5-diamino-4-hydroxy-6-(5-phosphoribosylamino)pyrimidine + H+ + NADPH → 2,5-diamino-6-(5-phosphono)ribitylamino-4(3H)-pyrimidinone + NADP(+)  (cytoplasm)
   Genes: RHTO_04544
   Rhea 26144; KEGG R09376; MetaNetX MNXR112804
   Note: Included by getModelFromHomology

9. 2,5-diamino-6-ribitylamino-4(3H)-pyrimidinone 5'-phosphate deaminase (r_0014), EC 3.5.4.26, 5.4.99.28
   2,5-diamino-6-(5-phosphono)ribitylamino-4(3H)-pyrimidinone + H+ + H2O → 5-amino-6-(5-phosphoribitylamino)uracil + ammonium  (cytoplasm)
   Genes: RHTO_05066
   Rhea 26140; KEGG R09377; MetaNetX MNXR112805
   Note: Included by getModelFromHomology

10. pyrimidine phosphatase (r_2030)
   5-amino-6-(5-phosphoribitylamino)uracil + H2O → 5-amino-6-(D-ribitylamino)uracil + phosphate  (cytoplasm)
   Rhea 25197; KEGG R07280; MetaNetX MNXR96145
   Note: Identified by MENECO to produce biomass components

11. riboflavin kinase (r_0966), EC 2.7.1.26
   ATP + riboflavin → ADP + FMN + H+  (mitochondrion)
   Genes: RHTO_01320
   Rhea 14357; KEGG R00549; MetaNetX MNXR103429;MNXR141677
   Note: Included by getModelFromHomology

12. FMN adenylyltransferase (r_1790)
   ATP + FMN + H+ → diphosphate + FAD  (mitochondrion)
   Genes: RHTO_00614
   Rhea 17237; KEGG R00161; MetaNetX MNXR95501;MNXR141686
   Note: Included by getModelFromHomology

13. thiamin diphosphatase (r_1032), EC 3.1.3.2
   2 H2O + TDP → H+ + 2 phosphate + thiamine  (extracellular)
   Genes: RHTO_07522
   MetaNetX MNXR138860
   Note: Identified from homology, manual curation

14. thiamin phosphatase (r_1033), EC 3.1.3.2
   H2O + TMP → phosphate + thiamine  (extracellular)
   Genes: RHTO_07522
   Rhea 47948; KEGG R02135; MetaNetX MNXR104823
   Note: Identified from homology, manual curation